beta-Alanine Metabolism (SMP0429180)

Organism: Paracoccus yeei ATCC BAA-599
Category: Metabolite Pathway / Metabolic
Propagated by homology from SMP0000915

Summary:
Beta-Alanine metabolism starts as a product of aspartate metabolism. Aspartate is decarboxylated by aspartate 1-decarboxylase, releasing carbon dioxide and beta-alanine. Beta-Alanine is then metabolized through a pantothenate synthease resulting in pantothenic acid. Pantothenic acid then undergoes phosphorylation through an ATP-driven pantothenate kinase, resulting in D-4-phosphopantothenate. Pantothenate, vitamin B5, is a precursor for synthesis of 4'-phosphopantetheine moiety of coenzyme A and acyl carrier protein. Plants and microorganisms can synthesize pantothenate de novo, but animals must obtain it from diet. Enzymes of beta-alanine metabolism are targets for anti-microbial drugs.